Fischerella-sp-NIES-3754 (paromita98/RECONSTRUCTION-OF-GENOME-SCALE-METABOLIC-MODEL): plasmalogen biosynthesis I (aerobic)
Organism: an organism or community that the file does not name
17 reactions and 1 gene.

reaction | equation | compartment | EC | gene rule | PMID
Acyl-CoA:2-acyl-sn-glycerol-3-phosphate O-acyltransferase | Acyl-CoA + 2-Acyl-sn-glycerol 3-phosphate => H+ + CoA + 1,2-diacyl-sn-glycerol 3-phosphate | cytosol | 2.3.1.51 | NZ_AP017305_1_261371_260706 | -
1-tetradecanoyl-sn-glycerol 3-phosphate O-acyltransferase (n-C12:0) | H+ + Dodecanoyl-ACP + 1-dodecanoyl-sn-glycerol 3-phosphate => ACP + 1,2-didodecanoyl-sn-glycerol 3-phosphate | cytosol | 2.3.1.51 | NZ_AP017305_1_261371_260706 | -
1-tetradecanoyl-sn-glycerol 3-phosphate O-acyltransferase (n-C14:0) | H+ + Myristoyl-ACP + 1-tetradecanoyl-sn-glycerol 3-phosphate <=> ACP + 1,2-ditetradecanoyl-sn-glycerol 3-phosphate | cytosol | 2.3.1.51 | NZ_AP017305_1_261371_260706 | -
1-tetradec-7-enoyl-sn-glycerol 3-phosphate O-acyltransferase (n-C14:1) | Tetradecenoyl-ACP + 1-tetradec-7-enoyl-sn-glycerol 3-phosphate => ACP + 1,2-ditetradec-7-enoyl-sn-glycerol 3-phosphate | cytosol | 2.3.1.51 | NZ_AP017305_1_261371_260706 | -
1-hexadecanoyl-sn-glycerol 3-phosphate O-acyltransferase (n-C16:0) | Palmitoyl-ACP + 1-hexadecanoyl-sn-glycerol 3-phosphate => ACP + 1,2-dihexadecanoyl-sn-glycerol 3-phosphate | cytosol | 2.3.1.51 | NZ_AP017305_1_261371_260706 | -
1-hexadec-7-enoyl-sn-glycerol 3-phosphate O-acyltransferase (n-C16:1) | Hexadecenoyl-ACP + 1-hexadec-9-enoyl-sn-glycerol 3-phosphate => ACP + 1,2-dihexadec-9-enoyl-sn-glycerol 3-phosphate | cytosol | 2.3.1.51 | NZ_AP017305_1_261371_260706 | -
1-octadecanoyl-sn-glycerol 3-phosphate O-acyltransferase (n-C18:0) | H+ + Octadecanoyl-ACP + 1-octadecanoyl-sn-glycerol 3-phosphate => ACP + 1,2-dioctadecanoyl-sn-glycerol 3-phosphate | cytosol | 2.3.1.51 | NZ_AP017305_1_261371_260706 | -
1-octadec-7-enoyl-sn-glycerol 3-phosphate O-acyltransferase (n-C18:1) | Octadecenoyl-ACP + 1-octadec-11-enoyl-sn-glycerol 3-phosphate => ACP + 1,2-dioctadec-11-enoyl-sn-glycerol 3-phosphate | cytosol | 2.3.1.51 | NZ_AP017305_1_261371_260706 | -
palmitoyl-1-acylglycerol-3-phosphate O-acyltransferase | Palmitoyl-CoA + 1-hexadecanoyl-sn-glycerol 3-phosphate => CoA + 1,2-dihexadecanoyl-sn-glycerol 3-phosphate | cytosol | 2.3.1.51 | NZ_AP017305_1_261371_260706 | -
myristoyl-1-acylglycerol-3-phosphate O-acyltransferase | H+ + Myristoyl-CoA + 1-tetradecanoyl-sn-glycerol 3-phosphate => CoA + 1,2-ditetradecanoyl-sn-glycerol 3-phosphate | cytosol | 2.3.1.51 | NZ_AP017305_1_261371_260706 | -
stearoyl-1-acylglycerol-3-phosphate O-acyltransferase | H+ + strcoa + 1-octadecanoyl-sn-glycerol 3-phosphate => CoA + 1,2-dioctadecanoyl-sn-glycerol 3-phosphate | cytosol | 2.3.1.51 | NZ_AP017305_1_261371_260706 | -
isoheptadecanoyl-1-acylglycerol-3-phosphate O-acyltransferase | fa11coa + 1-isoheptadecanoyl-sn-glycerol 3-phosphate => H+ + CoA + 1,2-diisoheptadecanoyl-sn-glycerol 3-phosphate | cytosol | 2.3.1.51 | NZ_AP017305_1_261371_260706 | -
anteisoheptadecanoyl-1-acylglycerol-3-phosphate O-acyltransferase | fa12coa + 1-anteisoheptadecanoyl-sn-glycerol 3-phosphate => H+ + CoA + 1,2-dianteisoheptadecanoyl-sn-glycerol 3-phosphate | cytosol | 2.3.1.51 | NZ_AP017305_1_261371_260706 | -
isotetradecanoyl-1-acylglycerol-3-phosphate O-acyltransferase | fa1coa + 1-isotetradecanoyl-sn-glycerol 3-phosphate => H+ + CoA + 1,2-diisotetradecanoyl-sn-glycerol 3-phosphate | cytosol | 2.3.1.51 | NZ_AP017305_1_261371_260706 | -
isopentadecanoyl-1-acylglycerol-3-phosphate O-acyltransferase | fa3coa + 1-isopentadecanoyl-sn-glycerol 3-phosphate => H+ + CoA + 1,2-diisopentadecanoyl-sn-glycerol 3-phosphate | cytosol | 2.3.1.51 | NZ_AP017305_1_261371_260706 | -
anteisopentadecanoyl-1-acylglycerol-3-phosphate O-acyltransferase | fa4coa + 1-anteisopentadecanoyl-sn-glycerol 3-phosphate => H+ + CoA + 1,2-dianteisopentadecanoyl-sn-glycerol 3-phosphate | cytosol | 2.3.1.51 | NZ_AP017305_1_261371_260706 | -
isohexadecanoyl-1-acylglycerol-3-phosphate O-acyltransferase | fa6coa + 1-isohexadecanoyl-sn-glycerol 3-phosphate => H+ + CoA + 1,2-diisohexadecanoyl-sn-glycerol 3-phosphate | cytosol | 2.3.1.51 | NZ_AP017305_1_261371_260706 | -